blankName (saracardoso/Metabolic_Models): Vitamin E metabolism
Organism: Homo sapiens
45 reactions and 55 genes.

1. MAR06426, EC 1.14.13.30
   alpha-tocotrienol + H+ + NADPH + O2 -> 13-hydroxy-alpha-tocotrienol + H2O + NADP+  (cytosol)
   Genes: CYP4F11 or CYP4F22 or CYP4F2 or CYP4F8 or CYP4F3
   Evidence: PMID 11997390, 10191290, 12368403, 11997390, 10191290, 12368403

2. MAR06428, EC 1.14.13.30
   13-hydroxy-alpha-tocotrienol + H+ + 2 NADPH + 2 O2 -> 13-carboxy-alpha-tocotrienol + 3 H2O + 2 NADP+  (cytosol)
   Genes: CYP4F11 or CYP4F22 or CYP4F2 or CYP4F8 or CYP4F3
   Evidence: PMID 10191290, 11997390, 12368403, 11997390, 12368403, 10191290

3. MAR06427, EC 1.14.13.30
   alpha-tocotrienol + H+ + NADPH + O2 -> 13-hydroxy-alpha-tocotrienol + H2O + NADP+  (endoplasmic reticulum)
   Genes: CYP4F11 or CYP4F22 or CYP4F2 or CYP4F8 or CYP4F3
   Evidence: PMID 11997390, 10191290, 12368403, 11997390, 10191290, 12368403 Closed in the default model.

4. MAR06429, EC 1.14.13.30
   13-hydroxy-alpha-tocotrienol + H+ + 2 NADPH + 2 O2 -> 13-carboxy-alpha-tocotrienol + 3 H2O + 2 NADP+  (endoplasmic reticulum)
   Genes: CYP4F11 or CYP4F22 or CYP4F2 or CYP4F8 or CYP4F3
   Evidence: PMID 10191290, 11997390, 12368403, 11997390, 12368403, 10191290 Closed in the default model.

5. MAR06432, EC 1.1.1.35, 1.3.3.6, 2.3.1.154, 2.3.1.16, 3.1.2.2, 4.2.1.17, 5.1.99.4, 6.2.1.-
   13-carboxy-alpha-tocotrienol + ATP + CoA + 2 H2O + NAD+ -> 11-carboxy-alpha-tocotrienol + AMP + 2 H+ + NADH + PPi + propanoyl-CoA  (mitochondria)
   Genes: ACAA1 or HSD17B10 or HADHA or ACOX3 or ACOT7 or ACOT8 or ACOT2 or ECHS1 or SLC27A1 or HSD17B4 or BAAT or HADHB or HADH or SLC27A2 or SLC27A3 or AASDH or ACOX1 or ACSF2 or SLC27A4 or ACAA2 or ACSF3 or ACOT4 or ACOT1 or AMACR

6. MAR06433, EC 1.1.1.35, 1.3.1.34, 1.3.3.6, 2.3.1.16, 3.1.2.2, 3.1.2.27, 4.2.1.17, 5.1.99.4, 5.3.3.8, 6.2.1.-
   11-carboxy-alpha-tocotrienol + ATP + CoA + 2 H2O + NAD+ + O2 -> 9-carboxy-alpha-tocotrienol + acetyl-CoA + AMP + 2 H+ + H2O2 + NADH + PPi  (mitochondria)
   Genes: ACAA1 or HSD17B10 or HADHA or ACOX3 or ACOT7 or ACOT8 or DECR1 or ACOT2 or ECHS1 or SLC27A1 or HSD17B4 or BAAT or HADHB or HADH or SLC27A2 or SLC27A3 or AASDH or ACOX1 or ACSF2 or SLC27A4 or ACAA2 or ECI1 or ACSF3 or ACOT4 or ACOT1 or ECI2 or AMACR or DECR2

7. MAR06434
   9-carboxy-alpha-tocotrienol + ATP + CoA + 2 H2O + NAD+ -> 7-carboxy-alpha-tocotrienol + AMP + 2 H+ + NADH + PPi + propanoyl-CoA  (mitochondria)

8. MAR06435, EC 1.1.1.35, 1.3.1.34, 1.3.3.6, 2.3.1.16, 3.1.2.2, 3.1.2.27, 4.2.1.17, 5.1.99.4, 5.3.3.8, 6.2.1.-
   7-carboxy-alpha-tocotrienol + ATP + CoA + 2 H2O + O2 -> 5-carboxy-alpha-chromanol + acetyl-CoA + AMP + H+ + H2O2 + PPi  (mitochondria)
   Genes: ACAA1 or HSD17B10 or HADHA or ACOX3 or ACOT7 or ACOT8 or DECR1 or ACOT2 or ECHS1 or SLC27A1 or HSD17B4 or BAAT or HADHB or HADH or SLC27A2 or SLC27A3 or AASDH or ACOX1 or ACSF2 or SLC27A4 or ACAA2 or ECI1 or ACSF3 or ACOT4 or ACOT1 or ECI2 or AMACR or DECR2

9. MAR06436, EC 1.1.1.35, 1.3.3.6, 2.3.1.154, 2.3.1.16, 3.1.2.2, 4.2.1.17, 5.1.99.4, 6.2.1.-
   5-carboxy-alpha-chromanol + ATP + CoA + 2 H2O + NAD+ + O2 -> 3-carboxy-alpha-chromanol + AMP + 2 H+ + H2O2 + NADH + PPi + propanoyl-CoA  (mitochondria)
   Genes: ACAA1 or HSD17B10 or HADHA or ACOX3 or ACOT7 or ACOT8 or ACOT2 or ECHS1 or SLC27A1 or HSD17B4 or BAAT or HADHB or HADH or SLC27A2 or SLC27A3 or AASDH or ACOX1 or ACSF2 or SLC27A4 or ACAA2 or ACSF3 or ACOT4 or ACOT1 or AMACR

10. MAR06441, EC 1.14.13.30
   gamma-tocotrienol + H+ + NADPH + O2 -> 13-hydroxy-gamma-tocotrienol + H2O + NADP+  (cytosol)
   Genes: CYP4F11 or CYP4F22 or CYP4F2 or CYP4F8 or CYP4F3
   Evidence: PMID 11997390, 10191290, 12368403, 11997390, 10191290, 12368403

11. MAR06443, EC 1.14.13.30
   13-hydroxy-gamma-tocotrienol + H+ + 2 NADPH + 2 O2 -> 13-carboxy-gamma-tocotrienol + 3 H2O + 2 NADP+  (cytosol)
   Genes: CYP4F11 or CYP4F22 or CYP4F2 or CYP4F8 or CYP4F3
   Evidence: PMID 11997390, 10191290, 12368403, 11997390, 10191290, 12368403

12. MAR06442, EC 1.14.13.30
   gamma-tocotrienol + H+ + NADPH + O2 -> 13-hydroxy-gamma-tocotrienol + H2O + NADP+  (endoplasmic reticulum)
   Genes: CYP4F11 or CYP4F22 or CYP4F2 or CYP4F8 or CYP4F3
   Evidence: PMID 11997390, 10191290, 12368403, 11997390, 10191290, 12368403 Closed in the default model.

13. MAR06444, EC 1.14.13.30
   13-hydroxy-gamma-tocotrienol + H+ + 2 NADPH + 2 O2 -> 13-carboxy-gamma-tocotrienol + 3 H2O + 2 NADP+  (endoplasmic reticulum)
   Genes: CYP4F11 or CYP4F22 or CYP4F2 or CYP4F8 or CYP4F3
   Evidence: PMID 11997390, 10191290, 12368403, 11997390, 10191290, 12368403 Closed in the default model.

14. MAR06447
   13-carboxy-gamma-tocotrienol + ATP + CoA + 2 H2O + NAD+ -> 11-carboxy-gamma-tocotrienol + AMP + 2 H+ + NADH + PPi + propanoyl-CoA  (mitochondria)

15. MAR06448, EC 1.1.1.35, 1.3.1.34, 1.3.3.6, 2.3.1.16, 3.1.2.2, 3.1.2.27, 4.2.1.17, 5.1.99.4, 5.3.3.8, 6.2.1.-
   11-carboxy-gamma-tocotrienol + ATP + CoA + 2 H2O + NAD+ + O2 -> 9-carboxy-gamma-tocotrienol + acetyl-CoA + AMP + 2 H+ + H2O2 + NADH + PPi  (mitochondria)
   Genes: ACAA1 or HSD17B10 or HADHA or ACOX3 or ACOT7 or ACOT8 or DECR1 or ACOT2 or ECHS1 or SLC27A1 or HSD17B4 or BAAT or HADHB or HADH or SLC27A2 or SLC27A3 or AASDH or ACOX1 or ACSF2 or SLC27A4 or ACAA2 or ECI1 or ACSF3 or ACOT4 or ACOT1 or ECI2 or AMACR or DECR2

16. MAR06450, EC 1.1.1.35, 1.3.3.6, 2.3.1.154, 2.3.1.16, 3.1.2.2, 4.2.1.17, 5.1.99.4, 6.2.1.-
   9-carboxy-gamma-tocotrienol + ATP + CoA + 2 H2O + NAD+ -> 7-carboxy-gamma-tocotrienol + AMP + 2 H+ + NADH + PPi + propanoyl-CoA  (mitochondria)
   Genes: ACAA1 or HSD17B10 or HADHA or ACOX3 or ACOT7 or ACOT8 or ACOT2 or ECHS1 or SLC27A1 or HSD17B4 or BAAT or HADHB or HADH or SLC27A2 or SLC27A3 or AASDH or ACOX1 or ACSF2 or SLC27A4 or ACAA2 or ACSF3 or ACOT4 or ACOT1 or AMACR

17. MAR06451, EC 1.1.1.35, 1.3.1.34, 1.3.3.6, 2.3.1.16, 3.1.2.2, 3.1.2.27, 4.2.1.17, 5.1.99.4, 5.3.3.8, 6.2.1.-
   7-carboxy-gamma-tocotrienol + ATP + CoA + 2 H2O + O2 -> 5-carboxy-gamma-chromanol + acetyl-CoA + AMP + H+ + H2O2 + PPi  (mitochondria)
   Genes: ACAA1 or HSD17B10 or HADHA or ACOX3 or ACOT7 or ACOT8 or DECR1 or ACOT2 or ECHS1 or SLC27A1 or HSD17B4 or BAAT or HADHB or HADH or SLC27A2 or SLC27A3 or AASDH or ACOX1 or ACSF2 or SLC27A4 or ACAA2 or ECI1 or ACSF3 or ACOT4 or ACOT1 or ECI2 or AMACR or DECR2

18. MAR06453, EC 1.1.1.35, 1.3.3.6, 2.3.1.154, 2.3.1.16, 3.1.2.2, 4.2.1.17, 5.1.99.4, 6.2.1.-
   5-carboxy-gamma-chromanol + ATP + CoA + 2 H2O + NAD+ + O2 -> AMP + gamma-carboxyethyl-hydroxychroman + 2 H+ + H2O2 + NADH + PPi + propanoyl-CoA  (mitochondria)
   Genes: ACAA1 or HSD17B10 or HADHA or ACOX3 or ACOT7 or ACOT8 or ACOT2 or ECHS1 or SLC27A1 or HSD17B4 or BAAT or HADHB or HADH or SLC27A2 or SLC27A3 or AASDH or ACOX1 or ACSF2 or SLC27A4 or ACAA2 or ACSF3 or ACOT4 or ACOT1 or AMACR

19. MAR06459
   5-nitro-gamma-tocopherol <-> gamma-tocopheroxyl-radical + nitrite  (cytosol)
   Evidence: PMID 11890747, 9789014

20. MAR06456
   gamma-tocopheroxyl-radical + H+ <-> gamma-tocopherol  (cytosol)
   Evidence: PMID 9789014

21. MAR06460
   5-nitro-gamma-tocopherol + H2O <-> gamma-tocopherol + H+ + peroxynitrite  (cytosol)
   Evidence: PMID 11890747

22. MAR06464, EC 1.14.13.30
   gamma-tocopherol + H+ + NADPH + O2 -> 13-hydroxy-gamma-tocopherol + H2O + NADP+  (cytosol)
   Genes: CYP4F11 or CYP4F22 or CYP4F2 or CYP4F8 or CYP4F3
   Evidence: PMID 11997390

23. MAR06466, EC 1.14.13.30
   13-hydroxy-gamma-tocopherol + H+ + 2 NADPH + 2 O2 -> 13-carboxy-gamma-tocopherol + 3 H2O + 2 NADP+  (cytosol)
   Genes: CYP4F11 or CYP4F22 or CYP4F2 or CYP4F8 or CYP4F3
   Evidence: PMID 11997390

24. RE3636C, EC 1.3.3.6
   gamma-tocopheroxyl-radical + H2O -> 8alpha-hydroxy-gamma-tocopherone + H+  (cytosol)
   Evidence: PMID 10385606, 11722951, 9789014 Closed in the default model.

25. MAR06457
   8alpha-hydroxy-gamma-tocopherone -> gamma-tocopheroxyl-radical + hydroxide  (cytosol)
   Evidence: PMID 10385606, 9789014, 11722951 Closed in the default model.

26. MAR06465, EC 1.14.13.30
   gamma-tocopherol + H+ + NADPH + O2 -> 13-hydroxy-gamma-tocopherol + H2O + NADP+  (endoplasmic reticulum)
   Genes: CYP4F11 or CYP4F22 or CYP4F2 or CYP4F8 or CYP4F3
   Evidence: PMID 11997390 Closed in the default model.

27. MAR06467, EC 1.14.13.30
   13-hydroxy-gamma-tocopherol + H+ + 2 NADPH + 2 O2 -> 13-carboxy-gamma-tocopherol + 3 H2O + 2 NADP+  (endoplasmic reticulum)
   Genes: CYP4F11 or CYP4F22 or CYP4F2 or CYP4F8 or CYP4F3
   Evidence: PMID 11997390 Closed in the default model.

28. MAR06470
   13-carboxy-gamma-tocopherol + ATP + CoA + 2 H2O + NAD+ + O2 -> 11-carboxy-gamma-chromanol + AMP + 2 H+ + H2O2 + NADH + PPi + propanoyl-CoA  (mitochondria)

29. MAR06471, EC 1.1.1.35, 1.3.3.6, 2.3.1.154, 2.3.1.16, 3.1.2.2, 4.2.1.17, 5.1.99.4, 6.2.1.-
   11-carboxy-gamma-chromanol + ATP + CoA + 2 H2O + NAD+ + O2 -> 9-carboxy-gamma-chromanol + acetyl-CoA + AMP + 2 H+ + H2O2 + NADH + PPi  (mitochondria)
   Genes: ACAA1 or HSD17B10 or HADHA or ACOX3 or ACOT7 or ACOT8 or ACOT2 or ECHS1 or SLC27A1 or HSD17B4 or BAAT or HADHB or HADH or SLC27A2 or SLC27A3 or AASDH or ACOX1 or ACSF2 or SLC27A4 or ACAA2 or ACSF3 or ACOT4 or ACOT1 or AMACR

30. MAR06472, EC 1.1.1.35, 1.3.3.6, 2.3.1.154, 2.3.1.16, 3.1.2.2, 4.2.1.17, 5.1.99.4, 6.2.1.-
   9-carboxy-gamma-chromanol + ATP + CoA + 2 H2O + NAD+ + O2 -> 7-carboxy-gamma-chromanol + AMP + 2 H+ + H2O2 + NADH + PPi + propanoyl-CoA  (mitochondria)
   Genes: ACAA1 or HSD17B10 or HADHA or ACOX3 or ACOT7 or ACOT8 or ACOT2 or ECHS1 or SLC27A1 or HSD17B4 or BAAT or HADHB or HADH or SLC27A2 or SLC27A3 or AASDH or ACOX1 or ACSF2 or SLC27A4 or ACAA2 or ACSF3 or ACOT4 or ACOT1 or AMACR

31. MAR06473, EC 1.1.1.35, 1.3.3.6, 2.3.1.154, 2.3.1.16, 3.1.2.2, 4.2.1.17, 5.1.99.4, 6.2.1.-
   7-carboxy-gamma-chromanol + ATP + CoA + 2 H2O + NAD+ + O2 -> 5-carboxy-gamma-chromanol + acetyl-CoA + AMP + 2 H+ + H2O2 + NADH + PPi  (mitochondria)
   Genes: ACAA1 or HSD17B10 or HADHA or ACOX3 or ACOT7 or ACOT8 or ACOT2 or ECHS1 or SLC27A1 or HSD17B4 or BAAT or HADHB or HADH or SLC27A2 or SLC27A3 or AASDH or ACOX1 or ACSF2 or SLC27A4 or ACAA2 or ACSF3 or ACOT4 or ACOT1 or AMACR

32. MAR06476, EC 1.14.13.30
   alpha-tocopherol + H+ + NADPH + O2 -> 13-hydroxy-alpha-tocopherol + H2O + NADP+  (cytosol)
   Genes: CYP4F11 or CYP4F22 or CYP4F2 or CYP4F8 or CYP4F3
   Evidence: PMID 11997390

33. MAR06478, EC 1.14.13.30
   13-hydroxy-alpha-tocopherol + H+ + 2 NADPH + 2 O2 -> 13-carboxy-alpha-tocopherol + 3 H2O + 2 NADP+  (cytosol)
   Genes: CYP4F11 or CYP4F22 or CYP4F2 or CYP4F8 or CYP4F3
   Evidence: PMID 11997390

34. MAR06500
   alpha-tocopheryl hydroquinone [cytosol] + ubiquinone [mitochondria] -> alpha-tocopheryl quinone [cytosol] + ubiquinol [mitochondria]
   Evidence: PMID 9223282, 9223282 Closed in the default model.

35. MAR06477, EC 1.14.13.30
   alpha-tocopherol + H+ + NADPH + O2 -> 13-hydroxy-alpha-tocopherol + H2O + NADP+  (endoplasmic reticulum)
   Genes: CYP4F11 or CYP4F22 or CYP4F2 or CYP4F8 or CYP4F3
   Evidence: PMID 11997390 Closed in the default model.

36. MAR06479, EC 1.14.13.30
   13-hydroxy-alpha-tocopherol + H+ + 2 NADPH + 2 O2 -> 13-carboxy-alpha-tocopherol + 3 H2O + 2 NADP+  (endoplasmic reticulum)
   Genes: CYP4F11 or CYP4F22 or CYP4F2 or CYP4F8 or CYP4F3
   Evidence: PMID 11997390 Closed in the default model.

37. MAR06482
   13-carboxy-alpha-tocopherol + ATP + CoA + 2 H2O + NAD+ + O2 -> 11-carboxy-alpha-chromanol + AMP + 2 H+ + H2O2 + NADH + PPi + propanoyl-CoA  (mitochondria)

38. MAR06484, EC 1.1.1.35, 1.3.3.6, 2.3.1.154, 2.3.1.16, 3.1.2.2, 4.2.1.17, 5.1.99.4, 6.2.1.-
   11-carboxy-alpha-chromanol + ATP + CoA + 2 H2O + NAD+ + O2 -> 9-carboxy-alpha-chromanol + acetyl-CoA + AMP + 2 H+ + H2O2 + NADH + PPi  (mitochondria)
   Genes: ACAA1 or HSD17B10 or HADHA or ACOX3 or ACOT7 or ACOT8 or ACOT2 or ECHS1 or SLC27A1 or HSD17B4 or BAAT or HADHB or HADH or SLC27A2 or SLC27A3 or AASDH or ACOX1 or ACSF2 or SLC27A4 or ACAA2 or ACSF3 or ACOT4 or ACOT1 or AMACR

39. MAR06486, EC 1.1.1.35, 1.3.3.6, 2.3.1.154, 2.3.1.16, 3.1.2.2, 4.2.1.17, 5.1.99.4, 6.2.1.-
   9-carboxy-alpha-chromanol + ATP + CoA + 2 H2O + NAD+ + O2 -> 7-carboxy-alpha-chromanol + AMP + 2 H+ + H2O2 + NADH + PPi + propanoyl-CoA  (mitochondria)
   Genes: ACAA1 or HSD17B10 or HADHA or ACOX3 or ACOT7 or ACOT8 or ACOT2 or ECHS1 or SLC27A1 or HSD17B4 or BAAT or HADHB or HADH or SLC27A2 or SLC27A3 or AASDH or ACOX1 or ACSF2 or SLC27A4 or ACAA2 or ACSF3 or ACOT4 or ACOT1 or AMACR

40. MAR06488
   7-carboxy-alpha-chromanol + ATP + CoA + 2 H2O + NAD+ + O2 -> 5-carboxy-alpha-chromanol + acetyl-CoA + AMP + 2 H+ + H2O2 + NADH + PPi  (mitochondria)

41. RE2327C, EC 1.14.99.10
   alpha-tocopheryl hydroquinone + ubiquinone -> alpha-tocopheryl quinone + ubiquinol  (cytosol)
   Evidence: PMID 9223282 Closed in the default model.

42. MAR06490, EC 2.4.1.17
   gamma-carboxyethyl-hydroxychroman + UDP-glucuronate -> gamma-CEHC-glucuronide + UDP  (cytosol)
   Genes: UGT2B10 or UGT2A3 or UGT2B28 or UGT3A1 or UGT2B4 or UGT1A6 or UGT3A2 or UGT2B7 or UGT2A1 or UGT2B15 or UGT2B17 or UGT2B11 or UGT1A5 or UGT1A9 or UGT1A1 or UGT1A8 or UGT1A10 or UGT1A3 or UGT1A7 or UGT1A4
   Evidence: PMID 10191290 Closed in the default model.

43. MAR06492, EC 3.2.1.31
   gamma-CEHC-glucuronide + H2O <-> gamma-carboxyethyl-hydroxychroman + glucuronate + H+  (cytosol)
   Genes: KL or GUSB
   Evidence: PMID 10191290, 10191290

44. MAR06495, EC 2.4.1.17
   3-carboxy-alpha-chromanol + UDP-glucuronate -> alpha-CEHC-glucuronide + UDP  (cytosol)
   Genes: UGT2B10 or UGT2A3 or UGT2B28 or UGT3A1 or UGT2B4 or UGT1A6 or UGT3A2 or UGT2B7 or UGT2A1 or UGT2B15 or UGT2B17 or UGT2B11 or UGT1A5 or UGT1A9 or UGT1A1 or UGT1A8 or UGT1A10 or UGT1A3 or UGT1A7 or UGT1A4
   Evidence: PMID 10191290 Closed in the default model.

45. MAR06496, EC 3.2.1.31
   alpha-CEHC-glucuronide + H2O -> 3-carboxy-alpha-chromanol + glucuronate + H+  (cytosol)
   Genes: KL or GUSB
   Evidence: PMID 10191290, 11818531, 11087858, 10690708 Closed in the default model.

Genes: CYP4F11, CYP4F22, CYP4F2, CYP4F8, CYP4F3, ACAA1, HSD17B10, HADHA, ACOX3, ACOT7, ACOT8, ACOT2, ECHS1, SLC27A1, HSD17B4, BAAT, HADHB, HADH, SLC27A2, SLC27A3, AASDH, ACOX1, ACSF2, SLC27A4, ACAA2, ACSF3, ACOT4, ACOT1, AMACR, DECR1, ECI1, ECI2, DECR2, UGT2B10, UGT2A3, UGT2B28, UGT3A1, UGT2B4, UGT1A6, UGT3A2, UGT2B7, UGT2A1, UGT2B15, UGT2B17, UGT2B11, UGT1A5, UGT1A9, UGT1A1, UGT1A8, UGT1A10, UGT1A3, UGT1A7, UGT1A4, KL, GUSB